Amino sugar and nucleotide sugar metabolism - Rhodococcus sp. PAMC28707
KEGG pathway rhpc00520
Organism: Rhodococcus sp. PAMC28707 (Prokaryotes > Bacteria > Actinomycetota > Rhodococcus)
Genes are placed on KEGG's reference pathway by orthology. The organism may not use every step.
Only part of this genome's gene assignments is listed here.
Class: Metabolism > Glycan biosynthesis and metabolism

[UDP-MurNAc biosynthesis, Fru-6P => UDP-MurNAc (module M00995, partly present)]
1) D-Fructose 6-phosphate => D-Glucosamine 6-phosphate. L-Glutamine + D-Fructose 6-phosphate <=> L-Glutamate + D-Glucosamine 6-phosphate (R00768, EC 2.6.1.16). Catalysed by glutamine---fructose-6-phosphate transaminase (isomerizing): glmS (E5720_03880).
2) D-Glucosamine 6-phosphate <=> alpha-D-Glucosamine 1-phosphate. Reaction R02060.
3) alpha-D-Glucosamine 1-phosphate => N-Acetyl-alpha-D-glucosamine 1-phosphate. Acetyl-CoA + alpha-D-Glucosamine 1-phosphate <=> CoA + N-Acetyl-alpha-D-glucosamine 1-phosphate (R05332, EC 2.3.1.157). Catalysed by bifunctional UDP-N-acetylglucosamine pyrophosphorylase / glucosamine-1-phosphate N-acetyltransferase: glmU (E5720_04885).
4) N-Acetyl-alpha-D-glucosamine 1-phosphate => UDP-N-acetyl-alpha-D-glucosamine. UTP + N-Acetyl-alpha-D-glucosamine 1-phosphate <=> Diphosphate + UDP-N-acetyl-alpha-D-glucosamine (R00416, EC 2.7.7.23). Catalysed by bifunctional UDP-N-acetylglucosamine pyrophosphorylase / glucosamine-1-phosphate N-acetyltransferase: glmU.
5) UDP-N-acetyl-alpha-D-glucosamine => UDP-N-acetyl-3-(1-carboxyvinyl)-D-glucosamine. Phosphoenolpyruvate + UDP-N-acetyl-alpha-D-glucosamine <=> UDP-N-acetyl-3-(1-carboxyvinyl)-D-glucosamine + Orthophosphate (R00660, EC 2.5.1.7). Catalysed by UDP-N-acetylglucosamine 1-carboxyvinyltransferase: murA (E5720_15785).
6) UDP-N-acetyl-3-(1-carboxyvinyl)-D-glucosamine => UDP-N-acetylmuramate. Reaction R03191 or R03192.

[Further reactions]
  D-Glucose 1-phosphate <=> ADP-glucose. ATP + D-Glucose 1-phosphate <=> Diphosphate + ADP-glucose (R00948, EC 2.7.7.27). Catalysed by glucose-1-phosphate adenylyltransferase: glgC (E5720_14980).
